beta-Lactam resistance - Methylobacterium sp. CLZ
KEGG pathway mecl01501
Organism: Methylobacterium sp. CLZ (Prokaryotes > Bacteria > Alphaproteobacteria > Methylobacterium)
The steps and any description are KEGG's general ones. This genome's genes are matched to them by orthology.
Only part of this genome's gene assignments is listed here.
Class: Human Diseases > Drug resistance: antimicrobial

The beta-lactam antibiotics are the most widely used group of antibiotics, which exert their effect by interfering with the structural crosslinking of peptidoglycans in bacterial cell walls. Over the past decades, a rapid increase in the number of beta-lactam-resistant clinical isolates is observed. Bacterial resistance to beta-lactam antibiotics can be achieved by any of the following strategies: producing inactivating enzymes called beta-lactamases, altering the beta-lactam targets of penicillin-binding proteins (PBPs), reducing transport of beta-lactams into the periplasmic space via changes in porins, and using the mechanisms for exclusion of beta-lactams by way of efflux pumps. Resistance may result from intrinsic properties of organisms, through gene mutations, and through plasmid- and transposon-specified genes.

Interactions and regulation (reference wiring, genes placed by orthology)
- ampC inhibits beta-Lactam antibiotics.
- beta-Lactam antibiotics inhibits CLZ_03955 [mrcA], CLZ_23285 [ftsI] and the complex of CLZ_01985 [acrB] + CLZ_18940 [acrA] + CLZ_23565 [tolC]/CLZ_11365 [oprM].
- beta-Lactam antibiotics indirectly activates CLZ_19930 [ampG] and CLZ_21120 [oppA]/CLZ_21125 [oppB]/CLZ_21130 [oppC].
- CLZ_21120 [oppA]/CLZ_21125 [oppB]/CLZ_21130 [oppC] indirectly activates nagZ.
- CLZ_19930 [ampG] indirectly activates nagZ.

Genes
- nagZ (CLZ_15700): beta-N-acetylhexosaminidase [K01207; EC 3.2.1.52]
- ampC (CLZ_06760): beta-lactamase class C [K01467; EC 3.5.2.6]
- CLZ_18940: efflux RND transporter periplasmic adaptor subunit [K03585]
- CLZ_23285: cell division protein FtsI (penicillin-binding protein 3) [K03587; EC 3.4.16.4]
- CLZ_03955: PBP1A family penicillin-binding protein [K05366; EC 2.4.99.28, 3.4.16.4]
- CLZ_19930: MFS transporter, PAT family, beta-lactamase induction signal transducer AmpG [K08218]
- CLZ_23565: outer membrane protein [K12340]
- CLZ_21120: oligopeptide transport system substrate-binding protein [K15580]
- CLZ_21125: oligopeptide transport system permease protein [K15581]
- CLZ_21130: oligopeptide transport system permease protein [K15582]
- CLZ_01985: MMPL family transporter [K18138]
- CLZ_11365: outer membrane protein, multidrug efflux system [K18139]
